Glycerophospholipid metabolism in Streptococcus sp SK140 (part 1 of 2)
Subsystem of AGORA2 Streptococcus sp SK140, a genome-scale metabolic model of Streptococcus sp SK140, version 2.01. It holds 157 reactions and 13 genes.

1. 14-methyl-hexa-decanoyl-ACP[acyl-carrier-protein] transferase, EC 2.3.1.180
   14-methyl-hexa-decanoyl-ACP + CoA <-> acyl carrier protein + fa12coa,Anteiso-C17:0 CoA Anteisoheptadecanoyl-CoA  (cytosol)
   Genes: HMPREF1116_RS09965
   MetaNetX MNXR53361

2. 2-methylbutanoyl-CoA[acyl-carrier-protein] transferase, EC 2.3.1.180
   2-methylbutanoyl-CoA(4-) + acyl carrier protein <-> 2-methylbutanoyl-ACP,2-methylbutyryl-ACP + CoA  (cytosol)
   Genes: HMPREF1116_RS09965
   MetaNetX MNXR53357

3. 12-methyl-tetra-decanoyl-ACP[acyl-carrier-protein] transferase, EC 2.3.1.180
   12-methyl-tetra-decanoyl-ACP + CoA <-> acyl carrier protein + fa4coa,Anteiso-C15:0 CoA Anteisopentadecanoyl-CoA  (cytosol)
   Genes: HMPREF1116_RS09965
   MetaNetX MNXR53360

4. 2-methylpropionyl-CoA[acyl-carrier-protein] transferase, EC 2.3.1.180
   acyl carrier protein + isobutyryl-CoA(4-) <-> 2-methylpropionyl-ACP,isobutyryl-ACP + CoA  (cytosol)
   Genes: HMPREF1116_RS09965
   MetaNetX MNXR53359

5. 14-methyl-pentadecanoyl-ACP[acyl-carrier-protein] transferase, EC 2.3.1.180
   14-methyl-pentadecanoyl-ACP + CoA <-> acyl carrier protein + fa6coa,Iso-C16:0 CoA Isohexadecanoyl-CoA  (cytosol)
   Genes: HMPREF1116_RS09965
   MetaNetX MNXR53365

6. 15-methyl-hexa-decanoyl-ACP[acyl-carrier-protein] transferase, EC 2.3.1.180
   15-methyl-hexa-decanoyl-ACP + CoA <-> acyl carrier protein + fa11coa, Iso-C17:0 CoA Isoheptadecanoyl-CoA  (cytosol)
   Genes: HMPREF1116_RS09965
   MetaNetX MNXR53363

7. 13-methyl-tetra-decanoyl-ACP[acyl-carrier-protein] transferase, EC 2.3.1.180
   13-methyl-tetra-decanoyl-ACP + CoA <-> acyl carrier protein + fa3coa,Iso-C15:0 CoA Isopentadecanoyl-CoA  (cytosol)
   Genes: HMPREF1116_RS09965
   MetaNetX MNXR53362

8. 12-methyl-tridecanoyl-ACP[acyl-carrier-protein] transferase, EC 2.3.1.180
   12-methyl-tridecanoyl-ACP + CoA <-> acyl carrier protein + fa1coa,Iso-C14:0 CoA Isotetradecanoyl-CoA  (cytosol)
   Genes: HMPREF1116_RS09965
   MetaNetX MNXR53364

9. 3-methylbutanoyl-CoA[acyl-carrier-protein] transferase, EC 2.3.1.180
   acyl carrier protein + Isovaleryl-CoA <-> 3-methylbutanoyl-ACP,isovaleryl-ACP + CoA  (cytosol)
   Genes: HMPREF1116_RS09965
   MetaNetX MNXR53358

10. hexadecanoyl-ACP[acyl-carrier-protein] transferase, EC 2.3.1.180
   CoA + Palmitoyl-ACP (n-C16:0ACP) <-> acyl carrier protein + Palmitoyl-CoA (n-C16:0CoA)  (cytosol)
   Genes: HMPREF1116_RS09965
   MetaNetX MNXR78083

11. stearyl-ACP[acyl-carrier-protein] transferase, EC 2.3.1.180
   CoA + Octadecanoyl-ACP (n-C18:0ACP) <-> acyl carrier protein + Stearoyl-CoA (n-C18:0CoA)  (cytosol)
   Genes: HMPREF1116_RS09965
   MetaNetX MNXR53368

12. tetradecanoyl-ACP[acyl-carrier-protein] transferase, EC 2.3.1.180
   CoA + Myristoyl-ACP (n-C14:0ACP) <-> acyl carrier protein + Tetradecanoyl-CoA (n-C14:0CoA)  (cytosol)
   Genes: HMPREF1116_RS09965
   MetaNetX MNXR53366

13. myristoyl-1-acylglycerol-3-phosphate O-acyltransferase, EC 2.3.1.51
   1-tetradecanoyl-sn-glycerol 3-phosphate + Tetradecanoyl-CoA (n-C14:0CoA) -> CoA + 1,2-ditetradecanoyl-sn-glycerol 3-phosphate  (cytosol)
   Genes: HMPREF1116_RS10735
   MetaNetX MNXR94333

14. CDP-diacylglycerol synthetase (n-C14:0), EC 2.7.7.41
   CTP + H+ + 1,2-ditetradecanoyl-sn-glycerol 3-phosphate -> CDP-1,2-ditetradecanoylglycerol + Diphosphate  (cytosol)
   Genes: HMPREF1116_RS02650
   MetaNetX MNXR82152

15. Phosphatidylglycerol synthase (n-C14:0), EC 2.7.8.5
   CDP-1,2-ditetradecanoylglycerol + Glycerol 3-phosphate -> CMP + H+ + Phosphatidylglycerophosphate (ditetradecanoyl, n-C14:0)  (cytosol)
   Genes: HMPREF1116_RS06700
   MetaNetX MNXR69693

16. phosphatidylglycerol phosphate phosphatase (n-C14:0), EC 3.1.3.27
   H2O + Phosphatidylglycerophosphate (ditetradecanoyl, n-C14:0) -> Phosphatidylglycerol (ditetradecanoyl, n-C14:0) + phosphate  (cytosol)
   Genes: HMPREF1116_RS02560
   MetaNetX MNXR94243

17. myristoyl-cardiolipin synthase, EC 2.7.8.-
   2 Phosphatidylglycerol (ditetradecanoyl, n-C14:0) <-> cardiolipin (tetratetradecanoyl, n-C14:0) + Glycerol  (cytosol)
   Genes: HMPREF1116_RS09450
   MetaNetX MNXR94338

18. palmitoyl-cardiolipin synthase, EC 2.7.8.-
   2 Phosphatidylglycerol (dihexadecanoyl, n-C16:0) <-> cardiolipin (tetrahexadecanoyl, n-C16:0) + Glycerol  (cytosol)
   Genes: HMPREF1116_RS09450
   MetaNetX MNXR80553

19. stearoyl-cardiolipin synthase, EC 2.7.8.-
   2 Phosphatidylglycerol (dioctadecanoyl, n-C18:0) <-> cardiolipin (tetraoctadecanoyl, n-C18:0) + Glycerol  (cytosol)
   Genes: HMPREF1116_RS09450
   MetaNetX MNXR80555

20. anteisopentadecanoyl-cardiolipin synthase, EC 2.7.8.-
   2 Phosphatidylglycerol (12-methyl-tetradecanoyl, anteiso-C15) <-> cardiolipin (12-methyl-tetradecanoyl, anteiso-C15) + Glycerol  (cytosol)
   Genes: HMPREF1116_RS09450
   MetaNetX MNXR80560

21. anteisoheptadecanoyl-cardiolipin synthase, EC 2.7.8.-
   2 Phosphatidylglycerol (14-methyl-hexadecanoyl, anteiso-C17) <-> cardiolipin (14-methyl-hexadecanoyl, anteiso-C17) + Glycerol  (cytosol)
   Genes: HMPREF1116_RS09450
   MetaNetX MNXR80557

22. isotetradecanoyl-cardiolipin synthase, EC 2.7.8.-
   2 Phosphatidylglycerol (12-methyltridecanoyl, iso-C14) <-> cardiolipin (12-methyl-tridecanoyl, iso-C14) + Glycerol  (cytosol)
   Genes: HMPREF1116_RS09450
   MetaNetX MNXR80558

23. isopentadecanoyl-cardiolipin synthase, EC 2.7.8.-
   2 Phosphatidylglycerol (13-methyltetradecanoyl, iso-C15) <-> cardiolipin (13-methyl-tetradecanoyl, iso-C15) + Glycerol  (cytosol)
   Genes: HMPREF1116_RS09450
   MetaNetX MNXR80559

24. isohexadecanoyl-cardiolipin synthase, EC 2.7.8.-
   2 Phosphatidylglycerol (14-methylpentadecanoyl, iso-C16) <-> cardiolipin (14-methyl-pentadecanoyl, iso-C16) + Glycerol  (cytosol)
   Genes: HMPREF1116_RS09450
   MetaNetX MNXR80561

25. isoheptadecanoyl-cardiolipin synthase, EC 2.7.8.-
   2 Phosphatidylglycerol (15-methyl-hexadecanoyl, iso-C17) <-> cardiolipin (15-methyl-hexadecanoyl, iso-C17) + Glycerol  (cytosol)
   Genes: HMPREF1116_RS09450
   MetaNetX MNXR80556

26. stearoyl-1-acylglycerol-3-phosphate O-acyltransferase, EC 2.3.1.51
   1-octadecanoyl-sn-glycerol 3-phosphate + Stearoyl-CoA (n-C18:0CoA) -> CoA + 1,2-dioctadecanoyl-sn-glycerol 3-phosphate  (cytosol)
   Genes: HMPREF1116_RS10735
   MetaNetX MNXR94334

27. CDP-diacylglycerol synthetase (n-C18:0), EC 2.7.7.41
   CTP + H+ + 1,2-dioctadecanoyl-sn-glycerol 3-phosphate -> CDP-1,2-dioctadecanoylglycerol + Diphosphate  (cytosol)
   Genes: HMPREF1116_RS02650
   MetaNetX MNXR82154

28. Phosphatidylglycerol synthase (n-C18:0), EC 2.7.8.5
   CDP-1,2-dioctadecanoylglycerol + Glycerol 3-phosphate -> CMP + H+ + Phosphatidylglycerophosphate (dioctadecanoyl, n-C18:0)  (cytosol)
   Genes: HMPREF1116_RS06700
   MetaNetX MNXR69698

29. phosphatidylglycerol phosphate phosphatase (n-C18:0), EC 3.1.3.27
   H2O + Phosphatidylglycerophosphate (dioctadecanoyl, n-C18:0) -> Phosphatidylglycerol (dioctadecanoyl, n-C18:0) + phosphate  (cytosol)
   Genes: HMPREF1116_RS02560
   MetaNetX MNXR69686

30. Phosphatidylserine syntase (n-C18:0), EC 2.7.8.8
   CDP-1,2-dioctadecanoylglycerol + L-serine -> CMP + H+ + phosphatidylserine (dioctadecanoyl, n-C18:0)  (cytosol)
   MetaNetX MNXR69817

31. Phosphatidylserine decarboxylase (n-C18:0), EC 4.1.1.65
   H+ + phosphatidylserine (dioctadecanoyl, n-C18:0) -> CO2 + phosphatidylethanolamine (dioctadecanoyl, n-C18:0)  (cytosol)
   MetaNetX MNXR69806

32. palmitoyl-1-acylglycerol-3-phosphate O-acyltransferase, EC 2.3.1.51
   1-hexadecanoyl-sn-glycerol 3-phosphate + Palmitoyl-CoA (n-C16:0CoA) -> CoA + 1,2-dihexadecanoyl-sn-glycerol 3-phosphate  (cytosol)
   Genes: HMPREF1116_RS10735
   MetaNetX MNXR94332

33. CDP-diacylglycerol synthetase (n-C16:0), EC 2.7.7.41
   CTP + H+ + 1,2-dihexadecanoyl-sn-glycerol 3-phosphate -> CDP-1,2-dihexadecanoylglycerol + Diphosphate  (cytosol)
   Genes: HMPREF1116_RS02650
   MetaNetX MNXR82153

34. Phosphatidylglycerol synthase (n-C16:0), EC 2.7.8.5
   CDP-1,2-dihexadecanoylglycerol + Glycerol 3-phosphate -> CMP + H+ + Phosphatidylglycerophosphate (dihexadecanoyl, n-C16:0)  (cytosol)
   Genes: HMPREF1116_RS06700
   MetaNetX MNXR69695

35. phosphatidylglycerol phosphate phosphatase (n-C16:0), EC 3.1.3.27
   H2O + Phosphatidylglycerophosphate (dihexadecanoyl, n-C16:0) -> Phosphatidylglycerol (dihexadecanoyl, n-C16:0) + phosphate  (cytosol)
   Genes: HMPREF1116_RS02560
   MetaNetX MNXR69683

36. isotetradecanoyl-1-acylglycerol-3-phosphate O-acyltransferase, EC 2.3.1.51
   1-isotetradecanoyl-sn-glycerol 3-phosphate (12-methyl-tridecanoyl, iso-C14) + fa1coa,Iso-C14:0 CoA Isotetradecanoyl-CoA -> CoA + H+ + 1,2-diisotetradecanoyl-sn-glycerol 3-phosphate (12-methyl-tridecanoyl, iso-C14)  (cytosol)
   Genes: HMPREF1116_RS10735
   MetaNetX MNXR28673

37. isotetradecanoyl-phosphatidate cytidylyltransferase, EC 2.7.7.41
   CTP + H+ + 1,2-diisotetradecanoyl-sn-glycerol 3-phosphate (12-methyl-tridecanoyl, iso-C14) -> CDP-1,2-diisotetradecanoylglycerol (12-methyl-tridecanoyl, iso-C14) + Diphosphate  (cytosol)
   Genes: HMPREF1116_RS02650
   MetaNetX MNXR80503

38. isotetradecanoyl-CDPdiacylglycerolsn-glycerol-3-phosphate 3-phosphatidyltransferase, EC 2.7.8.5
   CDP-1,2-diisotetradecanoylglycerol (12-methyl-tridecanoyl, iso-C14) + Glycerol 3-phosphate -> CMP + H+ + Phosphatidylglycerophosphate (12-methyltridecanoyl, iso-C14)  (cytosol)
   Genes: HMPREF1116_RS06700
   MetaNetX MNXR28718

39. isotetradecanoyl-Phosphatidylglycerophosphate phosphohydrolase, EC 3.1.3.27
   H2O + Phosphatidylglycerophosphate (12-methyltridecanoyl, iso-C14) -> Phosphatidylglycerol (12-methyltridecanoyl, iso-C14) + phosphate  (cytosol)
   Genes: HMPREF1116_RS02560
   MetaNetX MNXR28724

40. isotetradecanoyl-glycerol-3-phosphate O-acyltransferase, EC 2.3.1.15
   Glycerol 3-phosphate + H+ + fa1coa,Iso-C14:0 CoA Isotetradecanoyl-CoA -> 1-isotetradecanoyl-sn-glycerol 3-phosphate (12-methyl-tridecanoyl, iso-C14) + CoA  (cytosol)
   Genes: HMPREF1116_RS09400 and HMPREF1116_RS04495
   MetaNetX MNXR28664

41. isopentadecanoyl-1-acylglycerol-3-phosphate O-acyltransferase, EC 2.3.1.51
   1-isopentadecanoyl-sn-glycerol 3-phosphate (13-methyl-tetradecanoyl, iso-C15) + fa3coa,Iso-C15:0 CoA Isopentadecanoyl-CoA -> CoA + H+ + 1,2-diisopentadecanoyl-sn-glycerol 3-phosphate (13-methyl-tetradecanoyl, iso-C15)  (cytosol)
   Genes: HMPREF1116_RS10735
   MetaNetX MNXR28674

42. isopentadecanoyl-phosphatidate cytidylyltransferase, EC 2.7.7.41
   CTP + H+ + 1,2-diisopentadecanoyl-sn-glycerol 3-phosphate (13-methyl-tetradecanoyl, iso-C15) -> CDP-1,2-diisopentadecanoylglycerol (13-methyl-tetradecanoyl, iso-C15) + Diphosphate  (cytosol)
   Genes: HMPREF1116_RS02650
   MetaNetX MNXR80504

43. isopentadecanoyl-CDPdiacylglycerolsn-glycerol-3-phosphate 3-phosphatidyltransferase, EC 2.7.8.5
   CDP-1,2-diisopentadecanoylglycerol (13-methyl-tetradecanoyl, iso-C15) + Glycerol 3-phosphate -> CMP + H+ + Phosphatidylglycerophosphate (13-methyltetradecanoyl, iso-C15)  (cytosol)
   Genes: HMPREF1116_RS06700
   MetaNetX MNXR28719

44. isopentadecanoyl-Phosphatidylglycerophosphate phosphohydrolase, EC 3.1.3.27
   H2O + Phosphatidylglycerophosphate (13-methyltetradecanoyl, iso-C15) -> Phosphatidylglycerol (13-methyltetradecanoyl, iso-C15) + phosphate  (cytosol)
   Genes: HMPREF1116_RS02560
   MetaNetX MNXR28725

45. isopentadecanoyl-glycerol-3-phosphate O-acyltransferase, EC 2.3.1.15
   Glycerol 3-phosphate + H+ + fa3coa,Iso-C15:0 CoA Isopentadecanoyl-CoA -> 1-isopentadecanoyl-sn-glycerol 3-phosphate (13-methyl-tetradecanoyl, iso-C15) + CoA  (cytosol)
   Genes: HMPREF1116_RS09400 and HMPREF1116_RS04495
   MetaNetX MNXR28665

46. isoheptadecanoyl-1-acylglycerol-3-phosphate O-acyltransferase, EC 2.3.1.51
   1-isoheptadecanoyl-sn-glycerol 3-phosphate (15-methyl-hexadecanoyl, iso-C17) + fa11coa, Iso-C17:0 CoA Isoheptadecanoyl-CoA -> CoA + 1,2-diisoheptadecanoyl-sn-glycerol 3-phosphate (15-methyl-hexadecanoyl, iso-C17)  (cytosol)
   Genes: HMPREF1116_RS10735
   MetaNetX MNXR28672

47. isoheptadecanoyl-phosphatidate cytidylyltransferase, EC 2.7.7.41
   CTP + H+ + 1,2-diisoheptadecanoyl-sn-glycerol 3-phosphate (15-methyl-hexadecanoyl, iso-C17) -> CDP-1,2-diisoheptadecanoylglycerol (15-methyl-hexadecanoyl, iso-C17) + Diphosphate  (cytosol)
   Genes: HMPREF1116_RS02650
   MetaNetX MNXR80501

48. isoheptadecanoyl-CDPdiacylglycerolsn-glycerol-3-phosphate 3-phosphatidyltransferase, EC 2.7.8.5
   CDP-1,2-diisoheptadecanoylglycerol (15-methyl-hexadecanoyl, iso-C17) + Glycerol 3-phosphate -> CMP + H+ + Phosphatidylglycerophosphate (15-methyl-hexadecanoyl, iso-C17)  (cytosol)
   Genes: HMPREF1116_RS06700
   MetaNetX MNXR28716

49. isoheptadecanoyl-Phosphatidylglycerophosphate phosphohydrolase, EC 3.1.3.27
   H2O + Phosphatidylglycerophosphate (15-methyl-hexadecanoyl, iso-C17) -> Phosphatidylglycerol (15-methyl-hexadecanoyl, iso-C17) + phosphate  (cytosol)
   Genes: HMPREF1116_RS02560
   MetaNetX MNXR28722

50. isoheptadecanoyl-CDPdiacylglycerol-serine O-phosphatidyltransferase, EC 2.7.8.8
   CDP-1,2-diisoheptadecanoylglycerol (15-methyl-hexadecanoyl, iso-C17) + L-serine -> CMP + H+ + Phosphatidylserine (15-methyl-hexadecanoyl, iso-C17)  (cytosol)
   MetaNetX MNXR28683

51. isoheptadecanoyl-phosphatidylserine decarboxylase, EC 4.1.1.65
   H+ + Phosphatidylserine (15-methyl-hexadecanoyl, iso-C17) -> CO2 + Phosphatidylethanolamine (15-methyl-hexadecanoyl, iso-C17)  (cytosol)
   MetaNetX MNXR28689

52. isoheptadecanoyl-glycerol-3-phosphate O-acyltransferase, EC 2.3.1.15
   Glycerol 3-phosphate + fa11coa, Iso-C17:0 CoA Isoheptadecanoyl-CoA -> 1-isoheptadecanoyl-sn-glycerol 3-phosphate (15-methyl-hexadecanoyl, iso-C17) + CoA  (cytosol)
   Genes: HMPREF1116_RS04495 and HMPREF1116_RS09400
   MetaNetX MNXR28662

53. isohexadecanoyl-1-acylglycerol-3-phosphate O-acyltransferase, EC 2.3.1.51
   1-isohexadecanoyl-sn-glycerol 3-phosphate (14-methyl-pentadecanoyl, iso-C16) + fa6coa,Iso-C16:0 CoA Isohexadecanoyl-CoA -> CoA + H+ + 1,2-diisohexadecanoyl-sn-glycerol 3-phosphate (14-methyl-pentadecanoyl, iso-C16)  (cytosol)
   Genes: HMPREF1116_RS10735
   MetaNetX MNXR28676

54. isohexadecanoyl-phosphatidate cytidylyltransferase, EC 2.7.7.41
   CTP + H+ + 1,2-diisohexadecanoyl-sn-glycerol 3-phosphate (14-methyl-pentadecanoyl, iso-C16) -> CDP-1,2-diisohexadecanoylglycerol (14-methyl-pentadecanoyl, iso-C16) + Diphosphate  (cytosol)
   Genes: HMPREF1116_RS02650
   MetaNetX MNXR80506

55. isohexadecanoyl-CDPdiacylglycerolsn-glycerol-3-phosphate 3-phosphatidyltransferase, EC 2.7.8.5
   CDP-1,2-diisohexadecanoylglycerol (14-methyl-pentadecanoyl, iso-C16) + Glycerol 3-phosphate -> CMP + H+ + Phosphatidylglycerophosphate (14-methylpentadecanoyl, iso-C16)  (cytosol)
   Genes: HMPREF1116_RS06700
   MetaNetX MNXR28721

56. isohexadecanoyl-Phosphatidylglycerophosphate phosphohydrolase, EC 3.1.3.27
   H2O + Phosphatidylglycerophosphate (14-methylpentadecanoyl, iso-C16) -> Phosphatidylglycerol (14-methylpentadecanoyl, iso-C16) + phosphate  (cytosol)
   Genes: HMPREF1116_RS02560
   MetaNetX MNXR28727

57. isohexadecanoyl-glycerol-3-phosphate O-acyltransferase, EC 2.3.1.15
   Glycerol 3-phosphate + H+ + fa6coa,Iso-C16:0 CoA Isohexadecanoyl-CoA -> 1-isohexadecanoyl-sn-glycerol 3-phosphate (14-methyl-pentadecanoyl, iso-C16) + CoA  (cytosol)
   Genes: HMPREF1116_RS09400 and HMPREF1116_RS04495
   MetaNetX MNXR28667

58. anteisopentadecanoyl-1-acylglycerol-3-phosphate O-acyltransferase, EC 2.3.1.51
   1-anteisopentadecanoyl-sn-glycerol 3-phosphate (12-methyl-tetradecanoyl, anteiso-C15) + fa4coa,Anteiso-C15:0 CoA Anteisopentadecanoyl-CoA -> CoA + H+ + 1,2-dianteisopentadecanoyl-sn-glycerol 3-phosphate (12-methyl-tetradecanoyl, anteiso-C15)  (cytosol)
   Genes: HMPREF1116_RS10735
   MetaNetX MNXR28675

59. anteisopentadecanoyl-phosphatidate cytidylyltransferase, EC 2.7.7.41
   CTP + H+ + 1,2-dianteisopentadecanoyl-sn-glycerol 3-phosphate (12-methyl-tetradecanoyl, anteiso-C15) -> CDP-1,2-dianteisopentadecanoylglycerol (12-methyl-tetradecanoyl, anteiso-C15) + Diphosphate  (cytosol)
   Genes: HMPREF1116_RS02650
   MetaNetX MNXR80505

60. anteisopentadecanoyl-CDPdiacylglycerolsn-glycerol-3-phosphate 3-phosphatidyltransferase, EC 2.7.8.5
   CDP-1,2-dianteisopentadecanoylglycerol (12-methyl-tetradecanoyl, anteiso-C15) + Glycerol 3-phosphate -> CMP + H+ + Phosphatidylglycerophosphate (12-methyl-tetradecanoyl, anteiso-C15)  (cytosol)
   Genes: HMPREF1116_RS06700
   MetaNetX MNXR28720

61. anteisopentadecanoyl-Phosphatidylglycerophosphate phosphohydrolase, EC 3.1.3.27
   H2O + Phosphatidylglycerophosphate (12-methyl-tetradecanoyl, anteiso-C15) -> Phosphatidylglycerol (12-methyl-tetradecanoyl, anteiso-C15) + phosphate  (cytosol)
   Genes: HMPREF1116_RS02560
   MetaNetX MNXR28726

62. anteisopentadecanoyl-glycerol-3-phosphate O-acyltransferase, EC 2.3.1.15
   fa4coa,Anteiso-C15:0 CoA Anteisopentadecanoyl-CoA + Glycerol 3-phosphate + H+ -> 1-anteisopentadecanoyl-sn-glycerol 3-phosphate (12-methyl-tetradecanoyl, anteiso-C15) + CoA  (cytosol)
   Genes: HMPREF1116_RS09400 and HMPREF1116_RS04495
   MetaNetX MNXR28666

63. anteisoheptadecanoyl-1-acylglycerol-3-phosphate O-acyltransferase, EC 2.3.1.51
   1-anteisoheptadecanoyl-sn-glycerol 3-phosphate (14-methyl-hexadecanoyl, anteiso-C17) + fa12coa,Anteiso-C17:0 CoA Anteisoheptadecanoyl-CoA -> CoA + 1,2-dianteisoheptadecanoyl-sn-glycerol 3-phosphate (14-methyl-hexadecanoyl, anteiso-C17)  (cytosol)
   Genes: HMPREF1116_RS10735
   MetaNetX MNXR28671

64. anteisoheptadecanoyl-phosphatidate cytidylyltransferase, EC 2.7.7.41
   CTP + H+ + 1,2-dianteisoheptadecanoyl-sn-glycerol 3-phosphate (14-methyl-hexadecanoyl, anteiso-C17) -> CDP-1,2-dianteisoheptadecanoylglycerol (14-methyl-hexadecanoyl, anteiso-C17) + Diphosphate  (cytosol)
   Genes: HMPREF1116_RS02650
   MetaNetX MNXR80502

65. anteisoheptadecanoyl-CDPdiacylglycerolsn-glycerol-3-phosphate 3-phosphatidyltransferase, EC 2.7.8.5
   CDP-1,2-dianteisoheptadecanoylglycerol (14-methyl-hexadecanoyl, anteiso-C17) + Glycerol 3-phosphate -> CMP + H+ + Phosphatidylglycerophosphate (14-methyl-hexadecanoyl, anteiso-C17)  (cytosol)
   Genes: HMPREF1116_RS06700
   MetaNetX MNXR28717

66. anteisoheptadecanoyl-Phosphatidylglycerophosphate phosphohydrolase, EC 3.1.3.27
   H2O + Phosphatidylglycerophosphate (14-methyl-hexadecanoyl, anteiso-C17) -> Phosphatidylglycerol (14-methyl-hexadecanoyl, anteiso-C17) + phosphate  (cytosol)
   Genes: HMPREF1116_RS02560
   MetaNetX MNXR28723

67. anteisoheptadecanoyl-CDPdiacylglycerol-serine O-phosphatidyltransferase, EC 2.7.8.8
   CDP-1,2-dianteisoheptadecanoylglycerol (14-methyl-hexadecanoyl, anteiso-C17) + L-serine -> CMP + H+ + Phosphatidylserine (14-methyl-hexadecanoyl, anteiso-C17)  (cytosol)
   MetaNetX MNXR28684

68. anteisoheptadecanoyl-phosphatidylserine decarboxylase, EC 4.1.1.65
   H+ + Phosphatidylserine (14-methyl-hexadecanoyl, anteiso-C17) -> CO2 + Phosphatidylethanolamine (14-methyl-hexadecanoyl, anteiso-C17)  (cytosol)
   MetaNetX MNXR28690

69. anteisoheptadecanoyl-glycerol-3-phosphate O-acyltransferase, EC 2.3.1.15
   fa12coa,Anteiso-C17:0 CoA Anteisoheptadecanoyl-CoA + Glycerol 3-phosphate -> 1-anteisoheptadecanoyl-sn-glycerol 3-phosphate (14-methyl-hexadecanoyl, anteiso-C17) + CoA  (cytosol)
   Genes: HMPREF1116_RS09400 and HMPREF1116_RS04495
   MetaNetX MNXR28663

70. apolipoprotein N acyl transferase, EC 2.3.1.-
   Acetyl-CoA + H2O + 2,3,4,5-Tetrahydrodipicolinate <-> N Acetyl L 2 amino 6 oxopimelate + CoA  (cytosol)
   Genes: HMPREF1116_RS02685
   MetaNetX MNXR7835

71. diacylglycerol kinase (n-C12:0), EC 2.7.1.107
   1,2-Diacyl-sn-glycerol (didodecanoyl, n-C12:0) + ATP -> ADP + H+ + 1,2-didodecanoyl-sn-glycerol 3-phosphate  (cytosol)
   Genes: HMPREF1116_RS11530
   MetaNetX MNXR94179

72. CDP-diacylglycerol synthetase (n-C12:0), EC 2.7.7.41
   CTP + H+ + 1,2-didodecanoyl-sn-glycerol 3-phosphate -> CDP-1,2-didodecanoylglycerol + Diphosphate  (cytosol)
   Genes: HMPREF1116_RS02650
   MetaNetX MNXR68647

73. Phosphatidylglycerol synthase (n-C12:0), EC 2.7.8.5
   CDP-1,2-didodecanoylglycerol + Glycerol 3-phosphate -> CMP + H+ + Phosphatidylglycerophosphate (didodecanoyl, n-C12:0)  (cytosol)
   Genes: HMPREF1116_RS06700
   MetaNetX MNXR69692

74. phosphatidylglycerol phosphate phosphatase (n-C14:0), EC 3.1.3.27
   H2O + Phosphatidylglycerophosphate (didodecanoyl, n-C12:0) -> Phosphatidylglycerol (didodecanoyl, n-C12:0) + phosphate  (cytosol)
   Genes: HMPREF1116_RS02560
   MetaNetX MNXR69680

75. diacylglycerol kinase (n-C14:0), EC 2.7.1.107
   1,2-Diacyl-sn-glycerol (ditetradecanoyl, n-C14:0) + ATP -> ADP + H+ + 1,2-ditetradecanoyl-sn-glycerol 3-phosphate  (cytosol)
   Genes: HMPREF1116_RS11530
   MetaNetX MNXR94180

76. diacylglycerol kinase (n-C14:1), EC 2.7.1.107
   1,2-Diacyl-sn-glycerol (ditetradec-7-enoyl, n-C14:1) + ATP -> ADP + H+ + 1,2-ditetradec-7-enoyl-sn-glycerol 3-phosphate  (cytosol)
   Genes: HMPREF1116_RS11530
   MetaNetX MNXR94181